Reactions with no subsystem in Mycoplasma ovis str. Michigan
Subsystem of KBase model GCF_000508245.1, a genome-scale metabolic model of Mycoplasma ovis str. Michigan. It holds 147 reactions and 74 genes.

reaction | equation | compartment | EC | gene rule | PMID
rxn13783_c0: DNA replication | -> DNA replication | cytosol | - | MR07_RS03440 and MR07_RS04005 and MR07_RS00010 and MR07_RS04055 and MR07_RS01290 and MR07_RS04075 and MR07_RS03445 and MR07_RS03435 and MR07_RS01225 and MR07_RS01310 | -
bio1_biomass: GramNegativeBiomass auto biomass | 35.5403 H2O + 40.1102 ATP + 0.00309647 NAD + 0.00309647 NADP + 0.00309647 CoA + 0.00309647 FAD + 0.00309647 Pyridoxal phosphate + 0.00309647 S-Adenosyl-L-methionine + 0.219088 L-Glutamate + 0.00309647 Heme + 0.00309647 Mn2+ + 0.50987 Glycine + 0.00309647 Zn2+ + 0.427934 L-Alanine + 0.135407 GTP + 0.285438 L-Lysine + 0.200831 L-Aspartate + 0.00309647 GSH + 0.00309647 Sulfate + 0.246697 L-Arginine + 0.0841036 CTP + 0.219088 L-Glutamine + 0.179456 L-Serine + 0.00309647 TPP + 0.00309647 Cu2+ + 0.127801 L-Methionine + 0.0908319 UTP + 0.00309647 Ca2+ + 0.0472019 L-Tryptophan + 0.154519 L-Phenylalanine + 0.120677 L-Tyrosine + 0.0761465 L-Cysteine + 0.00309647 Tetrahydrofolate + 0.00309647 Cl- + 0.375389 L-Leucine + 0.0218884 dATP + 0.00309647 Putrescine + 0.0792636 L-Histidine + 0.184355 L-Proline + 0.200831 L-Asparagine + 0.00309647 Co2+ + 0.352233 L-Valine + 0.211073 L-Threonine + 0.00309647 Calomide + 0.00309647 10-Formyltetrahydrofolate + 0.00309647 K+ + 0.00309647 Riboflavin + 0.010159 dGTP + 0.00309647 Mg + 0.00309647 Spermidine + 0.241799 L-Isoleucine + 0.00309647 5-Methyltetrahydrofolate + 0.010159 dCTP + 0.0218884 TTP + 0.00309647 Siroheme + 0.0250106 Bactoprenyl diphosphate + 0.00309647 Fe2+ + 0.00309647 fe3 + 0.00309647 ACP + 0.00309647 2-Demethylmenaquinone 8 + 0.0250106 core oligosaccharide lipid A + 0.00309647 Menaquinone 8 + 0.010648 phosphatidylethanolamine dioctadecanoyl + 0.010648 Phosphatidylglycerol dioctadecanoyl + 0.00309647 Ubiquinone-8 + 0.0250106 Peptidoglycan polymer (n subunits) + 0.010648 Diisoheptadecanoylphosphatidylethanolamine + 0.010648 Dianteisoheptadecanoylphosphatidylethanolamine + 0.010648 Diisoheptadecanoylphosphatidylglycerol + 0.010648 Dianteisoheptadecanoylphosphatidylglycerol + 0.010648 Stearoylcardiolipin (B. subtilis) + 0.010648 Isoheptadecanoylcardiolipin (B. subtilis) + 0.010648 Anteisoheptadecanoylcardiolipin (B. subtilis) + Protein biosynthesis + DNA replication + RNA transcription -> 40 ADP + 39.9969 Phosphate + 0.484613 PPi + 40 H+ + 0.00309647 Dimethylbenzimidazole + 0.00309647 Cobinamide + Biomass + 0.00309647 apo-ACP + 0.0250106 Peptidoglycan polymer (n-1 subunits) | cytosol | - | - | -
rxn10199_c0: Peptidoglycan subunit synthesis | Undecaprenyl-diphospho-N-acetylmuramoyl--N-acetylglucosamine-L-ala-D-glu-meso-2-6-diaminopimeloyl-D-ala-D-ala + Peptidoglycan polymer (n-1 subunits) -> Bactoprenyl diphosphate + Peptidoglycan polymer (n subunits) | cytosol | - | - | -
rxn12637_c0: aminopeptidase | H2O + gly-asp-L <-> Glycine + L-Aspartate | cytosol | 3.4.13.18 | MR07_RS02305 or MR07_RS00405 | -
rxn12846_c0: Gly-Phe aminopeptidase | H2O + Gly-Phe <-> Glycine + L-Phenylalanine | cytosol | 3.4.11.2 | MR07_RS02305 or MR07_RS00405 | -
rxn12641_c0: aminopeptidase | H2O + L-alanylglycine <-> Glycine + L-Alanine | cytosol | 3.4.13.18 | MR07_RS02305 or MR07_RS00405 | -
rxn12847_c0: Gly-Try aminopeptidase | H2O + Gly-Tyr <-> Glycine + L-Tyrosine | cytosol | 3.4.11.2 | MR07_RS02305 or MR07_RS00405 | -
rxn12646_c0: aminopeptidase | H2O + Gly-Gln <-> Glycine + L-Glutamine | cytosol | 3.4.13.18 | MR07_RS02305 or MR07_RS00405 | -
rxn12844_c0: Gly-Cys aminopeptidase | H2O + Gly-Cys <-> Glycine + L-Cysteine | cytosol | 3.4.11.2 | MR07_RS02305 or MR07_RS00405 | -
rxn12634_c0: methionyl aminopeptidase | H2O + gly-glu-L <-> L-Glutamate + Glycine | cytosol | - | MR07_RS02305 or MR07_RS00405 | -
rxn12640_c0: methionyl aminopeptidase | H2O + ala-L-glu-L <-> L-Glutamate + L-Alanine | cytosol | - | MR07_RS02305 or MR07_RS00405 | -
rxn02339_c0: 4-Hydroxy-L-glutamate:2-oxoglutarate aminotransferase | L-Glutamate + 4-Hydroxy-2-oxoglutarate -> 2-Oxoglutarate + 4-Hydroxy-L-glutamate | cytosol | 2.6.1.23 | - | -
rxn12644_c0: methionyl aminopeptidase | H2O + ala-L-Thr-L <-> L-Alanine + L-Threonine | cytosol | - | MR07_RS02305 or MR07_RS00405 | -
rxn12639_c0: aminopeptidase | H2O + Ala-Gln <-> L-Alanine + L-Glutamine | cytosol | 3.4.13.18 | MR07_RS02305 or MR07_RS00405 | -
rxn12633_c0: aminopeptidase | H2O + ala-L-asp-L <-> L-Alanine + L-Aspartate | cytosol | 3.4.13.18 | MR07_RS02305 or MR07_RS00405 | -
rxn12642_c0: aminopeptidase | H2O + Ala-His <-> L-Alanine + L-Histidine | cytosol | 3.4.13.18 | MR07_RS02305 or MR07_RS00405 | -
rxn12636_c0: methionyl aminopeptidase | H2O + H+ + met-L-ala-L <-> L-Alanine + L-Methionine | cytosol | - | MR07_RS02305 or MR07_RS00405 | -
rxn00281_c0: rxn00281 | Acetyl-CoA + L-Alanine -> CoA + 2-Amino-4-oxopentanoate | cytosol | 2.3.1.- | - | -
rxn12635_c0: aminopeptidase | H2O + Gly-Met <-> Glycine + L-Methionine | cytosol | 3.4.13.18 | MR07_RS02305 or MR07_RS00405 | -
rxn12845_c0: Gly-Leu aminopeptidase | H2O + Gly-Leu <-> Glycine + L-Leucine | cytosol | 3.4.11.2 | MR07_RS02305 or MR07_RS00405 | -
rxn12645_c0: methionyl aminopeptidase | H2O + gly-asn-L <-> Glycine + L-Asparagine | cytosol | - | MR07_RS02305 or MR07_RS00405 | -
rxn13143_c0: Threonine dehydrogenase | NADH + Acetate + Glycine + 2 H+ -> H2O + NAD + L-Threonine | cytosol | - | - | -
rxn00339_c0: L-Aspartate:ammonia ligase (ADP-forming) | ATP + NH3 + L-Aspartate -> ADP + Phosphate + H+ + L-Asparagine | cytosol | 6.3.1.4 | - | -
rxn05227_c0: Aspartate oxidase | FAD + L-Aspartate -> FADH2 + Iminoaspartate | cytosol | - | - | -
rxn10336_c0: stearoyl-cardiolipin synthase | 2 Phosphatidylglycerol dioctadecanoyl <-> Glycerol + Stearoylcardiolipin (B. subtilis) | cytosol | - | MR07_RS00065 | -
rxn10337_c0: isoheptadecanoyl-cardiolipin synthase | 2 Diisoheptadecanoylphosphatidylglycerol <-> Glycerol + Isoheptadecanoylcardiolipin (B. subtilis) | cytosol | - | MR07_RS00065 | -
rxn10338_c0: anteisoheptadecanoyl-cardiolipin synthase | 2 Dianteisoheptadecanoylphosphatidylglycerol <-> Glycerol + Anteisoheptadecanoylcardiolipin (B. subtilis) | cytosol | - | MR07_RS00065 | -
rxn10335_c0: myristoyl-cardiolipin synthase | 2 Phosphatidylglycerol ditetradecanoyl <-> Glycerol + Myristoylcardiolipin (B. subtilis) | cytosol | - | MR07_RS00065 | -
rxn10342_c0: isohexadecanoyl-cardiolipin synthase | 2 Diisohexadecanoylphosphatidylglycerol <-> Glycerol + Isohexadecanoylcardiolipin (B. subtilis) | cytosol | - | MR07_RS00065 | -
rxn10340_c0: isopentadecanoyl-cardiolipin synthase | 2 Diisopentadecanoylphosphatidylglycerol <-> Glycerol + Isopentadecanoylcardiolipin (B. subtilis) | cytosol | - | MR07_RS00065 | -
rxn10334_c0: palmitoyl-cardiolipin synthase | 2 Phosphatidylglycerol dihexadecanoyl <-> Glycerol + Palmitoylcardiolipin (B. subtilis) | cytosol | - | MR07_RS00065 | -
rxn10339_c0: isotetradecanoyl-cardiolipin synthase | 2 Diisotetradecanoylphosphatidylglycerol <-> Glycerol + Isotetradecanoylcardiolipin (B. subtilis) | cytosol | - | MR07_RS00065 | -
rxn10341_c0: anteisopentadecanoyl-cardiolipin synthase | 2 Dianteisopentadecanoylphosphatidylglycerol <-> Glycerol + Anteisopentadecanoylcardiolipin (B. subtilis) | cytosol | - | MR07_RS00065 | -
rxn10262_c0: isopentadecanoyl-CDPdiacylglycerol:sn-glycerol-3-phosphate 3-phosphatidyltransferase | Glycerol-3-phosphate + CDP-1,2-diisopentadecanoylglycerol <-> CMP + Diisopentadecanoylphosphatidylglycerophosphate | cytosol | 2.7.8.5 | MR07_RS04095 | -
rxn12638_c0: methionyl aminopeptidase | H2O + gly-pro-L -> Glycine + L-Proline | cytosol | - | MR07_RS02305 or MR07_RS00405 | -
rxn10263_c0: anteisopentadecanoyl-CDPdiacylglycerol:sn-glycerol-3-phosphate 3-phosphatidyltransferase | Glycerol-3-phosphate + CDP-1,2-dianteisopentadecanoylglycerol <-> CMP + Dianteisopentadecanoylphosphatidylglycerophosphate | cytosol | 2.7.8.5 | MR07_RS04095 | -
rxn09562_c0: guanylate kinase (GMP:dATP) | H+ + dATP + GMP <-> GDP + dADP | cytosol | - | MR07_RS01080 | -
rxn13784_c0: RNA transcription | -> RNA transcription | cytosol | - | MR07_RS04105 and MR07_RS03735 and MR07_RS01150 and MR07_RS02285 and MR07_RS02625 | -
rxn10264_c0: isohexadecanoyl-CDPdiacylglycerol:sn-glycerol-3-phosphate 3-phosphatidyltransferase | Glycerol-3-phosphate + CDP-1,2-diisohexadecanoylglycerol <-> CMP + Diisohexadecanoylphosphatidylglycerophosphate | cytosol | 2.7.8.5 | MR07_RS04095 | -
rxn12643_c0: aminopeptidase | H2O + Ala-Leu -> L-Alanine + L-Leucine | cytosol | 3.4.13.18 | MR07_RS02305 or MR07_RS00405 | -
rxn13782_c0: Protein biosynthesis | -> Protein biosynthesis | cytosol | - | MR07_RS02290 and MR07_RS01085 and MR07_RS01350 and MR07_RS04045 and MR07_RS02375 and MR07_RS02320 and MR07_RS02420 and MR07_RS00075 and MR07_RS02610 and MR07_RS01220 and MR07_RS02655 and MR07_RS02325 and MR07_RS00395 and MR07_RS04155 and MR07_RS04190 and MR07_RS01120 and MR07_RS01110 and MR07_RS00810 and MR07_RS00100 and MR07_RS01165 and MR07_RS00375 and MR07_RS02340 and MR07_RS03415 and MR07_RS04015 and MR07_RS02460 and MR07_RS02345 and MR07_RS00970 and MR07_RS01450 and MR07_RS02415 and MR07_RS02470 and MR07_RS02390 and MR07_RS02395 and MR07_RS01285 and MR07_RS02810 and MR07_RS02835 and MR07_RS01515 and MR07_RS02380 and MR07_RS02335 and MR07_RS02370 and MR07_RS02360 and MR07_RS02350 and MR07_RS02425 and MR07_RS01565 and MR07_RS00940 and MR07_RS00935 and MR07_RS01115 and MR07_RS01300 and MR07_RS02295 and MR07_RS00915 and MR07_RS02605 and MR07_RS02845 and MR07_RS01510 | -
rxn04132_c0: rxn04132 | H2O + 5-Hydroxyisourate -> CO2 + H+ + (R)-Allantoin | cytosol | - | - | -
rxn00558_c0: D-glucose-6-phosphate aldose-ketose-isomerase | D-glucose-6-phosphate <-> D-fructose-6-phosphate | cytosol | 5.3.1.9 | MR07_RS00060 | -
rxn13141_c0: Glucosamine-6-phosphate deaminase | NH3 + D-fructose-6-phosphate -> H2O + D-Glucosamine1-phosphate | cytosol | - | - | -
rxn04133_c0: rxn04133 | H2O + 5-Hydroxyisourate -> CO2 + H+ + Allantoin | cytosol | - | - | -
rxn10261_c0: isotetradecanoyl-CDPdiacylglycerol:sn-glycerol-3-phosphate 3-phosphatidyltransferase | Glycerol-3-phosphate + CDP-1,2-diisotetradecanoylglycerol <-> CMP + Diisotetradecanoylphosphatidylglycerophosphate | cytosol | 2.7.8.5 | MR07_RS04095 | -
rxn01148_c0: ATP:D-arabinose 5-phosphotransferase | ADP + H+ + D-Arabinose5-phosphate -> ATP + D-Arabinose | cytosol | 2.7.1.54 | - | -
rxn01151_c0: 3-deoxy-D-manno-octulosonate D-arabinose-lyase (pyruvate-forming) | Pyruvate + D-Arabinose -> KDO | cytosol | 4.1.2.23 | - | -
rxn10213_c0: stearoyl-1-acylglycerol-3-phosphate O-acyltransferase | H+ + strcoa + 1-octadecanoyl-sn-glycerol 3-phosphate -> CoA + 1,2-dioctadecanoyl-sn-glycerol 3-phosphate | cytosol | 2.3.1.51 | - | -
rxn00118_c0: Uridine triphosphate:AMP phosphotransferase | ADP + UDP -> AMP + UTP + H+ | cytosol | 2.7.4.10 | - | -
rxn01748_c0: Allantoin amidohydrolase | Allantoate -> H2O + Allantoin | cytosol | 3.5.2.5 | - | -
rxn02268_c0: (S)-2-methylbutanoyl-CoA:oxygen 2,3-oxidoreductase | 2 H2O + 2 Tiglyl-CoA -> O2 + 2 2-Methylbutyryl-CoA | cytosol | 1.3.99.2 | - | -
rxn05358_c0: 2-methylbutanoyl-CoA:[acyl-carrier-protein] transferase | 2-Methylbutyryl-CoA + ACP -> CoA + H+ + 2-methylbutyryl-ACP | cytosol | 2.3.1.0 | - | -
rxn05359_c0: 4-methyl-3-oxo-hexanoyl-ACP:malonyl-[acyl-carrier-protein] C-acyltransferase (decarboxylating) | Malonyl-acyl-carrierprotein- + 2-methylbutyryl-ACP -> CO2 + ACP + 4-methyl-3-oxo-hexanoyl-ACP | cytosol | 2.3.1.0 | - | -
rxn05383_c0: 3-methylbutanoyl-CoA:[acyl-carrier-protein] transferase | Isovaleryl-CoA + ACP -> CoA + H+ + isovaleryl-ACP | cytosol | 2.3.1.0 | - | -
rxn05384_c0: 3-methylbutanoyl-ACP:malonyl-[acyl-carrier-protein] C-acyltransferase (decarboxylating) | Malonyl-acyl-carrierprotein- + isovaleryl-ACP -> CO2 + ACP + 5-methyl-3-oxo-hexanoyl-ACP | cytosol | 2.3.1.0 | - | -
rxn05457_c0: [Acyl-carrier-protein] acetyltransferase | Myristoyl-CoA + ACP -> CoA + Myristoyl-ACP | cytosol | - | - | -
rxn05385_c0: 5-methyl-3-oxo-hexanoyl-ACP:NADP+ oxidoreductase | NADPH + H+ + 5-methyl-3-oxo-hexanoyl-ACP -> NADP + 5-methyl-3-hydroxy-hexanoyl-ACP | cytosol | 1.1.1.0 | - | -
rxn05386_c0: 5-methyl-3-hydroxy-hexanoyl-ACP hydro-lyase | 5-methyl-3-hydroxy-hexanoyl-ACP -> H2O + 5-methyl-trans-hex-2-enoyl-ACP | cytosol | 4.2.1.0 | - | -
rxn05439_c0: 5-methyl-trans-hex-2-enoyl-ACP:NAD+ oxidoreductase (A-specific) | NADH + H+ + 5-methyl-trans-hex-2-enoyl-ACP -> NAD + 5-methyl-hexanoyl-ACP | cytosol | 1.3.1.0 | - | -
rxn05388_c0: 5-methyl-hexanoyl-ACP:malonyl-[acyl-carrier-protein] C-acyltransferase (decarboxylating) | Malonyl-acyl-carrierprotein- + 5-methyl-hexanoyl-ACP -> CO2 + ACP + 7-methyl-3-oxo-octanoyl-ACP | cytosol | 2.3.1.0 | - | -
rxn05389_c0: 7-methyl-3-oxo-octanoyl-ACP:NADP+ oxidoreductase | NADPH + H+ + 7-methyl-3-oxo-octanoyl-ACP -> NADP + 7-methyl-3-hydroxy-octanoyl-ACP | cytosol | 1.1.1.0 | - | -
rxn05390_c0: 7-methyl-3-hydroxy-octanoyl-ACP hydro-lyase | 7-methyl-3-hydroxy-octanoyl-ACP -> H2O + 7-methyl-trans-oct-2-enoyl-ACP | cytosol | 4.2.1.0 | - | -
rxn05440_c0: 7-methyl-trans-oct-2-enoyl-ACP:NAD+ oxidoreductase (A-specific) | NADH + H+ + 7-methyl-trans-oct-2-enoyl-ACP -> NAD + 7-methyl-octanoyl-ACP | cytosol | 1.3.1.0 | - | -
rxn05392_c0: 7-methyl-octanoyl-ACP:malonyl-[acyl-carrier-protein] C-acyltransferase (decarboxylating) | Malonyl-acyl-carrierprotein- + 7-methyl-octanoyl-ACP -> CO2 + ACP + 9-methyl-3-oxo-decanoyl-ACP | cytosol | 2.3.1.0 | - | -
rxn05393_c0: 9-methyl-3-oxo-decanoyl-ACP:NADP+ oxidoreductase | NADPH + H+ + 9-methyl-3-oxo-decanoyl-ACP -> NADP + 9-methyl-3-hydroxy-decanoyl-ACP | cytosol | 1.1.1.0 | - | -
rxn05394_c0: 9-methyl-3-hydroxy-decanoyl-ACP hydro-lyase | 9-methyl-3-hydroxy-decanoyl-ACP -> H2O + 9-methyl-trans-dec-2-enoyl-ACP | cytosol | 4.2.1.0 | - | -
rxn05441_c0: 9-methyl-trans-dec-2-enoyl-ACP:NAD+ oxidoreductase (A-specific) | NADH + H+ + 9-methyl-trans-dec-2-enoyl-ACP -> NAD + 9-methyl-decanoyl-ACP | cytosol | 1.3.1.0 | - | -
rxn05396_c0: 9-methyl-decanoyl-ACP:malonyl-[acyl-carrier-protein] C-acyltransferase (decarboxylating) | Malonyl-acyl-carrierprotein- + 9-methyl-decanoyl-ACP -> CO2 + ACP + 11-methyl-3-oxo-dodecanoyl-ACP | cytosol | 2.3.1.0 | - | -
rxn05397_c0: 11-methyl-3-oxo-dodecanoyl-ACP:NADP+ oxidoreductase | NADPH + H+ + 11-methyl-3-oxo-dodecanoyl-ACP -> NADP + 11-methyl-3-hydroxy-dodecanoyl-ACP | cytosol | 1.1.1.0 | - | -
rxn05398_c0: 11-methyl-3-hydroxy-dodecanoyl-ACP hydro-lyase | 11-methyl-3-hydroxy-dodecanoyl-ACP -> H2O + 11-methyl-trans-dodec-2-enoyl-ACP | cytosol | 4.2.1.0 | - | -
rxn05442_c0: 11-methyl-trans-dodec-2-enoyl-ACP:NAD+ oxidoreductase (A-specific) | NADH + H+ + 11-methyl-trans-dodec-2-enoyl-ACP -> NAD + 11-methyl-dodecanoyl-ACP | cytosol | 1.3.1.0 | - | -
rxn05400_c0: 11-methyl-dodecanoyl-ACP:malonyl-[acyl-carrier-protein] C-acyltransferase (decarboxylating) | Malonyl-acyl-carrierprotein- + 11-methyl-dodecanoyl-ACP -> CO2 + ACP + 13-methyl-3-oxo-tetra-decanoyl-ACP | cytosol | 2.3.1.0 | - | -
rxn05401_c0: 13-methyl-3-oxo-tetra-decanoyl-ACP:NADP+ oxidoreductase | NADPH + H+ + 13-methyl-3-oxo-tetra-decanoyl-ACP -> NADP + 13-methyl-3-hydroxy-tetra-decanoyl-ACP | cytosol | 1.1.1.0 | - | -
rxn05402_c0: 13-methyl-3-hydroxy-tetra-decanoyl-ACP hydro-lyase | 13-methyl-3-hydroxy-tetra-decanoyl-ACP -> H2O + 13-methyl-trans-tetra-dec-2-enoyl-ACP | cytosol | 4.2.1.0 | - | -
rxn05443_c0: 13-methyl-trans-tetra-dec-2-enoyl-ACP:NAD+ oxidoreductase (A-specific) | NADH + H+ + 13-methyl-trans-tetra-dec-2-enoyl-ACP -> NAD + 13-methyl-tetra-decanoyl-ACP | cytosol | 1.3.1.0 | - | -
rxn05404_c0: 13-methyl-tetra-decanoyl-ACP:malonyl-[acyl-carrier-protein] C-acyltransferase (decarboxylating) | Malonyl-acyl-carrierprotein- + 13-methyl-tetra-decanoyl-ACP -> CO2 + ACP + 15-methyl-3-oxo-hexa-decanoyl-ACP | cytosol | 2.3.1.0 | - | -
rxn05405_c0: 15-methyl-3-oxo-hexa-decanoyl-ACP:NADP+ oxidoreductase | NADPH + H+ + 15-methyl-3-oxo-hexa-decanoyl-ACP -> NADP + 15-methyl-3-hydroxy-hexa-decanoyl-ACP | cytosol | 1.1.1.0 | - | -
rxn05406_c0: 15-methyl-3-hydroxy-hexa-decanoyl-ACP hydro-lyase | 15-methyl-3-hydroxy-hexa-decanoyl-ACP -> H2O + 15-methyl-trans-hexa-dec-2-enoyl-ACP | cytosol | 4.2.1.0 | - | -
rxn05444_c0: 15-methyl-trans-hexa-dec-2-enoyl-ACP:NAD+ oxidoreductase (A-specific) | NADH + H+ + 15-methyl-trans-hexa-dec-2-enoyl-ACP -> NAD + 15-methyl-hexa-decanoyl-ACP | cytosol | 1.3.1.0 | - | -
rxn05454_c0: 15-methyl-hexa-decanoyl-ACP:[acyl-carrier-protein] transferase | CoA + 2 H+ + 15-methyl-hexa-decanoyl-ACP -> fa11coa + ACP | cytosol | 2.3.1.0 | - | -
rxn10214_c0: isoheptadecanoyl-1-acylglycerol-3-phosphate O-acyltransferase | fa11coa + 1-isoheptadecanoyl-sn-glycerol 3-phosphate -> CoA + H+ + 1,2-diisoheptadecanoyl-sn-glycerol 3-phosphate | cytosol | 2.3.1.51 | - | -
rxn10220_c0: isoheptadecanoyl-phosphatidate cytidylyltransferase | CTP + 1,2-diisoheptadecanoyl-sn-glycerol 3-phosphate -> PPi + H+ + CDP-1,2-diisoheptadecanoylglycerol | cytosol | 2.7.7.41 | - | -
rxn10259_c0: isoheptadecanoyl-CDPdiacylglycerol:sn-glycerol-3-phosphate 3-phosphatidyltransferase | Glycerol-3-phosphate + CDP-1,2-diisoheptadecanoylglycerol <-> CMP + Diisoheptadecanoylphosphatidylglycerophosphate | cytosol | 2.7.8.5 | MR07_RS04095 | -
rxn10265_c0: isoheptadecanoyl-Phosphatidylglycerophosphate phosphohydrolase | H2O + Diisoheptadecanoylphosphatidylglycerophosphate -> Phosphate + H+ + Diisoheptadecanoylphosphatidylglycerol | cytosol | 3.1.3.27 | - | -
rxn10226_c0: isoheptadecanoyl-CDPdiacylglycerol-serine O-phosphatidyltransferase | L-Serine + CDP-1,2-diisoheptadecanoylglycerol -> CMP + 2 H+ + Diisoheptadecanoylphosphatidylserine | cytosol | 2.7.8.8 | - | -
rxn10232_c0: isoheptadecanoyl-phosphatidylserine decarboxylase | 2 H+ + Diisoheptadecanoylphosphatidylserine -> CO2 + Diisoheptadecanoylphosphatidylethanolamine | cytosol | 4.1.1.65 | - | -
rxn10205_c0: isoheptadecanoyl-glycerol-3-phosphate O-acyltransferase | Glycerol-3-phosphate + fa11coa -> CoA + 1-isoheptadecanoyl-sn-glycerol 3-phosphate | cytosol | 2.3.1.15 | - | -
rxn05360_c0: 4-methyl-3-oxo-hexanoyl-ACP:NADP+ oxidoreductase | NADPH + H+ + 4-methyl-3-oxo-hexanoyl-ACP -> NADP + 4-methyl-3-hydroxy-hexanoyl-ACP | cytosol | 1.1.1.0 | - | -
rxn05361_c0: 4-methyl-3-hydroxy-hexanoyl-ACP hydro-lyase | 4-methyl-3-hydroxy-hexanoyl-ACP -> H2O + 4-methyl-trans-hex-2-enoyl-ACP | cytosol | 4.2.1.0 | - | -
rxn05433_c0: 4-methyl-trans-hex-2-enoyl-ACP:NAD+ oxidoreductase (A-specific) | NADH + H+ + 4-methyl-trans-hex-2-enoyl-ACP -> NAD + 4-methyl-hexanoyl-ACP | cytosol | 1.3.1.0 | - | -
rxn05363_c0: 4-methyl-hexanoyl-ACP:malonyl-[acyl-carrier-protein] C-acyltransferase (decarboxylating) | Malonyl-acyl-carrierprotein- + 4-methyl-hexanoyl-ACP -> CO2 + ACP + 6-methyl-3-oxo-octanoyl-ACP | cytosol | 2.3.1.0 | - | -
rxn05364_c0: 6-methyl-3-oxo-octanoyl-ACP:NADP+ oxidoreductase | NADPH + H+ + 6-methyl-3-oxo-octanoyl-ACP -> NADP + 6-methyl-3-hydroxy-octanoyl-ACP | cytosol | 1.1.1.0 | - | -
rxn05365_c0: 6-methyl-3-hydroxy-octanoyl-ACP hydro-lyase | 6-methyl-3-hydroxy-octanoyl-ACP -> H2O + 6-methyl-trans-oct-2-enoyl-ACP | cytosol | 4.2.1.0 | - | -
rxn05434_c0: 6-methyl-trans-oct-2-enoyl-ACP:NAD+ oxidoreductase (A-specific) | NADH + H+ + 6-methyl-trans-oct-2-enoyl-ACP -> NAD + 6-methyl-octanoyl-ACP | cytosol | 1.3.1.0 | - | -
rxn05367_c0: 6-methyl-octanoyl-ACP:malonyl-[acyl-carrier-protein] C-acyltransferase (decarboxylating) | Malonyl-acyl-carrierprotein- + 6-methyl-octanoyl-ACP -> CO2 + ACP + 8-methyl-3-oxo-decanoyl-ACP | cytosol | 2.3.1.0 | - | -
rxn05368_c0: 8-methyl-3-oxo-decanoyl-ACP:NADP+ oxidoreductase | NADPH + H+ + 8-methyl-3-oxo-decanoyl-ACP -> NADP + 8-methyl-3-hydroxy-decanoyl-ACP | cytosol | 1.1.1.0 | - | -
rxn05369_c0: 8-methyl-3-hydroxy-decanoyl-ACP hydro-lyase | 8-methyl-3-hydroxy-decanoyl-ACP -> H2O + 8-methyl-trans-dec-2-enoyl-ACP | cytosol | 4.2.1.0 | - | -
rxn05435_c0: 8-methyl-trans-dec-2-enoyl-ACP:NAD+ oxidoreductase (A-specific) | NADH + H+ + 8-methyl-trans-dec-2-enoyl-ACP -> NAD + 8-methyl-decanoyl-ACP | cytosol | 1.3.1.0 | - | -
rxn05371_c0: 8-methyl-decanoyl-ACP:malonyl-[acyl-carrier-protein] C-acyltransferase (decarboxylating) | Malonyl-acyl-carrierprotein- + 8-methyl-decanoyl-ACP -> CO2 + ACP + 10-methyl-3-oxo-dodecanoyl-ACP | cytosol | 2.3.1.0 | - | -
rxn05372_c0: 10-methyl-3-oxo-dodecanoyl-ACP:NADP+ oxidoreductase | NADPH + H+ + 10-methyl-3-oxo-dodecanoyl-ACP -> NADP + 10-methyl-3-hydroxy-dodecanoyl-ACP | cytosol | 1.1.1.0 | - | -
rxn05373_c0: 10-methyl-3-hydroxy-dodecanoyl-ACP hydro-lyase | 10-methyl-3-hydroxy-dodecanoyl-ACP -> H2O + 10-methyl-trans-dodec-2-enoyl-ACP | cytosol | 4.2.1.0 | - | -
rxn05436_c0: 10-methyl-trans-dodec-2-enoyl-ACP:NAD+ oxidoreductase (A-specific) | NADH + H+ + 10-methyl-trans-dodec-2-enoyl-ACP -> NAD + 10-methyl-dodecanoyl-ACP | cytosol | 1.3.1.0 | - | -
rxn05375_c0: 10-methyl-dodecanoyl-ACP:malonyl-[acyl-carrier-protein] C-acyltransferase (decarboxylating) | Malonyl-acyl-carrierprotein- + 10-methyl-dodecanoyl-ACP -> CO2 + ACP + 12-methyl-3-oxo-tetra-decanoyl-ACP | cytosol | 2.3.1.0 | - | -
rxn05376_c0: 12-methyl-3-oxo-tetra-decanoyl-ACP:NADP+ oxidoreductase | NADPH + H+ + 12-methyl-3-oxo-tetra-decanoyl-ACP -> NADP + 12-methyl-3-hydroxy-tetra-decanoyl-ACP | cytosol | 1.1.1.0 | - | -
rxn05377_c0: 12-methyl-3-hydroxy-tetra-decanoyl-ACP hydro-lyase | 12-methyl-3-hydroxy-tetra-decanoyl-ACP -> H2O + 12-methyl-trans-tetra-dec-2-enoyl-ACP | cytosol | 4.2.1.0 | - | -
rxn05437_c0: 12-methyl-trans-tetra-dec-2-enoyl-ACP:NAD+ oxidoreductase (A-specific) | NADH + H+ + 12-methyl-trans-tetra-dec-2-enoyl-ACP -> NAD + 12-methyl-tetra-decanoyl-ACP | cytosol | 1.3.1.0 | - | -
rxn05379_c0: 12-methyl-tetra-decanoyl-ACP:malonyl-[acyl-carrier-protein] C-acyltransferase (decarboxylating) | Malonyl-acyl-carrierprotein- + 12-methyl-tetra-decanoyl-ACP -> CO2 + ACP + 14-methyl-3-oxo-hexa-decanoyl-ACP | cytosol | 2.3.1.0 | - | -
rxn05380_c0: 14-methyl-3-oxo-hexa-decanoyl-ACP:NADP+ oxidoreductase | NADPH + H+ + 14-methyl-3-oxo-hexa-decanoyl-ACP -> NADP + 14-methyl-3-hydroxy-hexa-decanoyl-ACP | cytosol | 1.1.1.0 | - | -
rxn05381_c0: 14-methyl-3-hydroxy-hexa-decanoyl-ACP hydro-lyase | 14-methyl-3-hydroxy-hexa-decanoyl-ACP -> H2O + 14-methyl-trans-hexa-dec-2-enoyl-ACP | cytosol | 4.2.1.0 | - | -
rxn05438_c0: 14-methyl-trans-hexa-dec-2-enoyl-ACP:NAD+ oxidoreductase (A-specific) | NADH + H+ + 14-methyl-trans-hexa-dec-2-enoyl-ACP -> NAD + 14-methyl-hexa-decanoyl-ACP | cytosol | 1.3.1.0 | - | -
rxn05452_c0: 14-methyl-hexa-decanoyl-ACP:[acyl-carrier-protein] transferase | CoA + 2 H+ + 14-methyl-hexa-decanoyl-ACP -> fa12coa + ACP | cytosol | 2.3.1.0 | - | -
rxn10215_c0: anteisoheptadecanoyl-1-acylglycerol-3-phosphate O-acyltransferase | fa12coa + 1-anteisoheptadecanoyl-sn-glycerol 3-phosphate -> CoA + H+ + 1,2-dianteisoheptadecanoyl-sn-glycerol 3-phosphate | cytosol | 2.3.1.51 | - | -
rxn10221_c0: anteisoheptadecanoyl-phosphatidate cytidylyltransferase | CTP + 1,2-dianteisoheptadecanoyl-sn-glycerol 3-phosphate -> PPi + H+ + CDP-1,2-dianteisoheptadecanoylglycerol | cytosol | 2.7.7.41 | - | -
rxn10260_c0: anteisoheptadecanoyl-CDPdiacylglycerol:sn-glycerol-3-phosphate 3-phosphatidyltransferase | Glycerol-3-phosphate + CDP-1,2-dianteisoheptadecanoylglycerol <-> CMP + Dianteisoheptadecanoylphosphatidylglycerophosphate | cytosol | 2.7.8.5 | MR07_RS04095 | -
rxn10266_c0: anteisoheptadecanoyl-Phosphatidylglycerophosphate phosphohydrolase | H2O + Dianteisoheptadecanoylphosphatidylglycerophosphate -> Phosphate + H+ + Dianteisoheptadecanoylphosphatidylglycerol | cytosol | 3.1.3.27 | - | -
rxn10227_c0: anteisoheptadecanoyl-CDPdiacylglycerol-serine O-phosphatidyltransferase | L-Serine + CDP-1,2-dianteisoheptadecanoylglycerol -> CMP + 2 H+ + Dianteisoheptadecanoylphosphatidylserine | cytosol | 2.7.8.8 | - | -
rxn10233_c0: anteisoheptadecanoyl-phosphatidylserine decarboxylase | 2 H+ + Dianteisoheptadecanoylphosphatidylserine -> CO2 + Dianteisoheptadecanoylphosphatidylethanolamine | cytosol | 4.1.1.65 | - | -
rxn10206_c0: anteisoheptadecanoyl-glycerol-3-phosphate O-acyltransferase | Glycerol-3-phosphate + fa12coa -> CoA + 1-anteisoheptadecanoyl-sn-glycerol 3-phosphate | cytosol | 2.3.1.15 | - | -
rxn13795_c0: 3-aminopropanaldehyde dehydrogenase | NADH + H+ + beta-Alanine -> H2O + NAD + 3-aminopropanaldehyde | cytosol | - | - | -
rxn13786_c0: 1,3-diaminopropane oxidase | NH3 + H2O2 + H+ + 3-aminopropanaldehyde -> H2O + O2 + 1,3-Propanediamine | cytosol | - | - | -
rxn00399_c0: L-Arginine,NADPH:oxygen oxidoreductase (nitric-oxide-forming) | 2 H2O + NADP + H+ + 2 Citrulline + 2 NO -> NADPH + 3 O2 + 2 L-Arginine | cytosol | 1.14.13.39 | - | -
rxn09997_c0: 4-amino-5-hydroxymethyl-2-methylpyrimidine synthetase | H2O + AIR -> 0.5 O2 + Phosphate + H+ + Glycolaldehyde + Toxopyrimidine | cytosol | - | - | -
rxn01072_c0: Ethanolamine:oxygen oxidoreductase (deaminating) | NH3 + H2O2 + Glycolaldehyde -> H2O + O2 + Aminoethanol | cytosol | 1.4.3.8 | - | -
rxn00731_c0: 2-Aminobenzoate carboxy-lyase | H+ + Anthranilate -> CO2 + Aniline | cytosol | 4.1.1.24 | - | -
rxn01356_c0: 4-Aminobenzoate carboxy-lyase | CO2 + Aniline -> H+ + ABEE | cytosol | 4.1.1.24 | - | -
rxn13012_c0: Inositol-pentakisphosphate 2-kinase | 6 ADP + Phytate -> 6 ATP + L-Inositol | cytosol | - | - | -
rxn12225_c0: 2-octaprenylphenol hydroxylase | O2 + 2 2-Octaprenylphenol -> 2 2-Octaprenyl-6-hydroxyphenol | cytosol | - | - | -
rxn12224_c0: 2-octaprenyl-6-methoxyphenol hydroxylase | O2 + 2-Octaprenyl-6-methoxyphenol -> H2O + 2-Octaprenyl-6-methoxy-1,4-benzoquinone | cytosol | - | - | -
rxn01369_c0: 2-Deoxyuridine,2-oxoglutarate:oxygen oxidoreductase (2'-hydroxylating) | CO2 + Succinate + Uridine -> O2 + 2-Oxoglutarate + Deoxyuridine | cytosol | 1.14.11.3 | - | -
rxn04092_c0: D-alanine:oxygen oxidoreductase (deaminating) | NH3 + Pyruvate + H2O2 -> H2O + O2 + D-Alanine | cytosol | 1.4.3.19, 1.4.3.3 | - | -
rxn05902_c0: sulphite reductase | 6 H+ + Sulfite + 3 Reducedferredoxin -> 3 H2O + H2S + 3 Oxidizedferredoxin | cytosol | 1.8.7.1 | - | -
rxn12239_c0: 4-hydroxy-benzyl-alcohol dehydrogenase | NAD + 4-Hydroxy-benzylalcohol -> NADH + H+ + p-Hydroxybenzaldehyde | cytosol | - | - | -
rxn12676_c0: Enoyl-CoA hydratase/aldolase | Acetyl-CoA + p-Hydroxybenzaldehyde -> H2O + 4-Coumaroyl-CoA | cytosol | - | - | -
rxn13846_c0: (3R)-3-Hydroxypalmitoyl-[acyl-carrier-protein] hydro-lyase | H2O + Tetradecenoyl-ACP -> HMA | cytosol | - | - | -
rxn12008_c0: rxn12008 | Isopentenyldiphosphate + all-trans-Heptaprenyl diphosphate -> PPi + H+ + Farnesylfarnesylgeraniol | cytosol | 2.5.1.- | - | -
rxn11937_c0: Nitrogen:(NAD) oxidoreductase (N2O-forming) | H2O + NAD + N2 -> NADH + H+ + Nitrous oxide | cytosol | 1.7.99.6 | - | -
rxn03054_c0: rxn03054 | Parapyruvate -> H2O + 4-Carboxy-2-oxo-4-pentanoate | cytosol | 4.2.1.- | - | -
rxn03096_c0: rxn03096 | Formate + H+ + 4-Carboxy-2-oxo-4-pentanoate -> H2O + 4-Carboxy-2-hydroxymuconate semialdehyde | cytosol | 3.7.1.- | - | -
rxn04952_c0: L-aspartate:NAD+ oxidoreductase (deaminating) | NADH + NH3 + Oxaloacetate + H+ -> H2O + NAD + L-Aspartate | cytosol | 1.4.1.21 | - | -
rxn00050_c0: rxn00050 | 2 Hydantoin-propionate -> O2 + 2 H+ + 2 4-Imidazolone-5-propanoate | cytosol | 1.14.13.- | - | -
rxn09296_c0: hydrogen peroxide reductase (thioredoxin) | H2O2 + trdrd -> 2 H2O + trdox | cytosol | 1.11.1.- | MR07_RS00465 | -
rxn11676_c0: acetyl-phosphate ammonia:thioredoxin disulfide oxidoreductase(glycine-forming) | H2O + NH3 + Acetylphosphate + trdox -> Phosphate + Glycine + H+ + trdrd | cytosol | 1.21.4.2 | - | -
rxn10951_c0: PDH2 | CoA + Pyruvate + FMN + 2 H+ -> CO2 + Acetyl-CoA + FMNH2 | cytosol | 1.2.7.1 | - | -
rxn11007_c0: TMDSf | 5-10-Methylenetetrahydrofolate + dUMP + FMNH2 -> FMN + H+ + Tetrahydrofolate + dTMP | cytosol | 2.1.1.45 | - | -
rxn11944_c0: Methyltransferase | S-Adenosyl-homocysteine + H+ + 5-Methyltetrahydropteroyltri-L-glutamate -> S-Adenosyl-L-methionine + Tetrahydropteroyltri-L-glutamate | cytosol | 2.1.1.- | - | -
rxn12215_c0: 5-methyltetrahydropteroyltri-l-glutamate synthesis | NADH + L-Serine + H+ + Tetrahydropteroyltri-L-glutamate -> H2O + NAD + Glycine + 5-Methyltetrahydropteroyltri-L-glutamate | cytosol | - | - | -

Genes: MR07_RS03440, MR07_RS04005, MR07_RS00010, MR07_RS04055, MR07_RS01290, MR07_RS04075, MR07_RS03445, MR07_RS03435, MR07_RS01225, MR07_RS01310, MR07_RS02305, MR07_RS00405, MR07_RS00065, MR07_RS04095, MR07_RS01080, MR07_RS04105, MR07_RS03735, MR07_RS01150, MR07_RS02285, MR07_RS02625, MR07_RS02290, MR07_RS01085, MR07_RS01350, MR07_RS04045, MR07_RS02375, MR07_RS02320, MR07_RS02420, MR07_RS00075, MR07_RS02610, MR07_RS01220, MR07_RS02655, MR07_RS02325, MR07_RS00395, MR07_RS04155, MR07_RS04190, MR07_RS01120, MR07_RS01110, MR07_RS00810, MR07_RS00100, MR07_RS01165, MR07_RS00375, MR07_RS02340, MR07_RS03415, MR07_RS04015, MR07_RS02460, MR07_RS02345, MR07_RS00970, MR07_RS01450, MR07_RS02415, MR07_RS02470, MR07_RS02390, MR07_RS02395, MR07_RS01285, MR07_RS02810, MR07_RS02835, MR07_RS01515, MR07_RS02380, MR07_RS02335, MR07_RS02370, MR07_RS02360, MR07_RS02350, MR07_RS02425, MR07_RS01565, MR07_RS00940, MR07_RS00935, MR07_RS01115, MR07_RS01300, MR07_RS02295, MR07_RS00915, MR07_RS02605, MR07_RS02845, MR07_RS01510, MR07_RS00060, MR07_RS00465